One subsystem of AGORA 1.03 Clostridium botulinum A str. Hall, a genome-scale metabolic model of Clostridium botulinum A str. Hall: 7 reactions and 4 genes.

1. Ferrochelatase, Cytosol
   Fe2+ + Protoporphyrin → 2 H+ + Protoheme  (cytosol)

2. glutamate-1-semialdehyde aminotransferase, EC 5.4.3.8
   L-Glutamate 1-semialdehyde ⇌ 5-Amino-4-oxopentanoate  (cytosol)

3. Porphobilinogen Synthase, EC 4.2.1.24
   2 5-Amino-4-oxopentanoate → 2 H2O + H+ + Porphobilinogen  (cytosol)
   Genes: g.1489.peg.3257

4. Hydroxymethylbilane Synthase, EC 2.5.1.61, 4.3.1.8
   H2O + 4 Porphobilinogen → Hydroxymethylbilane + 4 Ammonium  (cytosol)
   Genes: g.1489.peg.3011

5. Uroporphyrinogen-Iii Synthase, EC 4.2.1.75
   Hydroxymethylbilane → H2O + Uroporphyrinogen III  (cytosol)
   Genes: g.1489.peg.3143

6. Uroporphyrinogen Decarboxylase (Uroporphyrinogen Iii), EC 4.1.1.37
   4 H+ + Uroporphyrinogen III → 4 CO2 + Coproporphyrinogen III  (cytosol)

7. Coproporphyrinogen Oxidase (O2 Required), EC 1.3.3.3
   Coproporphyrinogen III + 2 H+ + O2 → 2 CO2 + 2 H2O + Protoporphyrinogen IX  (cytosol)
   Genes: g.1489.peg.1536

Subsystem: Heme synthesis